FP (mendessoares/MMinte): Methionine and cysteine metabolism
Organism: an organism or community that the file does not name
3 reactions and 5 genes.
The model file names no subsystems; reactions are grouped by the subsystem or pathway that their identifiers have in BiGG, VMH, KEGG or MetaCyc, so a group may be only a fragment of its pathway.

1. S-adenosylhomocysteine nucleosidase reversible, EC 3.2.2.9
   S-Adenosyl-L-homocysteine + H2O ⇌ Adenine + S-Ribosyl-L-homocysteine  (cytosol)
   Genes: FAEPRAA2165_02641

2. 5-MethyltetrahydrofolateL-homocysteine S-methyltransferase
   5-Methyltetrahydrofolate + hcys-L ⇌ H+ + met-L + 5,6,7,8-Tetrahydrofolate  (cytosol)
   Genes: FAEPRAA2165_02554 and FAEPRAA2165_02555

3. O-succinylhomoserine lyase (elimination)
   H2O + O-Succinyl-L-homoserine → 2-Oxobutanoate + H+ + Ammonium + Succinate  (cytosol)
   Genes: FAEPRAA2165_02558 and FAEPRAA2165_03036

Genes: FAEPRAA2165_02641, FAEPRAA2165_02554, FAEPRAA2165_02555, FAEPRAA2165_02558, FAEPRAA2165_03036